AGORA 1.03 Peptostreptococcus stomatis DSM 17678: Aminosugar metabolism
Organism: Peptostreptococcus stomatis DSM 17678
8 reactions and 6 genes.

1. N-Acetyl-D-Mannosamine Kinase (AMANK), EC 2.7.1.60
   N-acetyl-D-mannosamine + ATP => N-acetyl-D-mannosamine 6-phosphate(2-) + ADP + H+  (cytosol)
   Genes: g.2602.peg.1816

2. UDP-N-Acetylglucosamine Diphosphorylase (UAGDP), EC 2.7.7.23
   N-Acetyl-D-glucosamine 1-phosphate + H+ + UTP => Diphosphate + UDP-N-acetyl-alpha-D-glucosamine(2-)  (cytosol)
   Genes: 596315.3.peg.1063

3. UDP-N-acetylglucosamine 2-epimerase (UAG2E), EC 5.1.3.14
   UDP-N-acetyl-alpha-D-glucosamine(2-) <=> UDP-N-acetyl-D-mannosamine  (cytosol)
   Genes: unknown gene

4. beta-1,4-N-acetylmannosaminyltransferase (UACMAMAT)
   UDP-N-acetyl-D-mannosamine + Undecaprenyl diphospho N-acetyl-glucosamine <=> N-Acetyl-beta-D-mannosaminyl-1,4-N-acetyl-D- glucosaminyldiphosphoundecaprenol + H+ + UDP  (cytosol)
   Genes: unknown gene

5. UDP-N-Acetylglucosamine 4-Epimerase (UAG4E), EC 5.1.3.2, 5.1.3.7
   UDP-N-acetyl-alpha-D-glucosamine(2-) <=> UDP-N-acetyl-D-galactosamine(2-)  (cytosol)
   Genes: g.2602.peg.1510

6. UDP-N-acetylglucosamine 1-carboxyvinyltransferase (EC 2.5.1.7) (UAGCVT_r)
   Phosphoenolpyruvate + UDP-N-acetyl-alpha-D-glucosamine(2-) <=> phosphate + UDP-N-acetyl-3-O-(1-carboxyvinyl)-D-glucosamine  (cytosol)
   Genes: g.2602.peg.1175

7. Glucosamine-6-Phosphate Deaminase (G6PDA), EC 3.5.99.6
   D-Glucosamine 6-phosphate + H2O => D-Fructose 6-phosphate + Ammonium  (cytosol)
   Genes: g.2602.peg.975

8. Glutamine-Fructose-6-Phosphate Transaminase (GF6PTA), EC 2.6.1.16
   D-Fructose 6-phosphate + L-glutamine => D-Glucosamine 6-phosphate + L-glutamate(1-)  (cytosol)
   Genes: 596315.3.peg.1444

Genes: g.2602.peg.1816, g.2602.peg.975, 596315.3.peg.1444, g.2602.peg.1510, g.2602.peg.1175, 596315.3.peg.1063